# Histidine metabolism - Bacillus sp. N1-1
KEGG pathway bacn00340
Organism: Bacillus sp. N1-1 (Prokaryotes > Bacteria > Bacilli > Bacillus)
Derived from the reference map by orthology, which does not show that the pathway is active here.
Only part of this genome's gene assignments is listed here.
Class: Metabolism > Amino acid metabolism

Reactions:
  5-Phospho-alpha-D-ribose 1-diphosphate <=> 1-(5-Phospho-D-ribosyl)-ATP. 1-(5-Phospho-D-ribosyl)-ATP + Diphosphate <=> ATP + 5-Phospho-alpha-D-ribose 1-diphosphate (R01071, EC 2.4.2.17). Catalysed by ATP phosphoribosyltransferase: GNK04_19055.
  N-(5'-Phospho-D-1'-ribulosylformimino)-5-amino-1-(5''-phospho-D-ribosyl)-4-imidazolecarboxamide => D-erythro-1-(Imidazol-4-yl)glycerol 3-phosphate. N-(5'-Phospho-D-1'-ribulosylformimino)-5-amino-1-(5''-phospho-D-ribosyl)-4-imidazolecarboxamide + L-Glutamine <=> D-erythro-1-(Imidazol-4-yl)glycerol 3-phosphate + 1-(5'-Phosphoribosyl)-5-amino-4-imidazolecarboxamide + L-Glutamate (R04558, EC 4.3.2.10). Catalysed by imidazole glycerol-phosphate synthase subunit HisF: hisF (GNK04_19030); imidazole glycerol-phosphate synthase subunit HisH: hisH (GNK04_19040).
  L-Histidinol => L-Histidinal. L-Histidinol + NAD+ <=> L-Histidinal + NADH + H+ (R03012, EC 1.1.1.23). Catalysed by histidinol dehydrogenase: hisD (GNK04_19050).
  L-Histidinal => L-Histidine. L-Histidinal + H2O + NAD+ <=> L-Histidine + NADH + H+ (R01163, EC 1.1.1.23). Catalysed by histidinol dehydrogenase: hisD.
  L-Histidine => Urocanate. L-Histidine <=> Urocanate + Ammonia (R01168, EC 4.3.1.3). Catalysed by histidine ammonia-lyase: hutH (GNK04_04040), hutH (GNK04_12580).
  Urocanate => 4-Imidazolone-5-propanoate. 4-Imidazolone-5-propanoate <=> Urocanate + H2O (R02914, EC 4.2.1.49). Catalysed by urocanate hydratase: hutU (GNK04_12600).

Modules complete in this genome:
  Histidine biosynthesis, PRPP => histidine (M00026)
